One subsystem of Model Exported from COBRA Toolbox (hongzhonglu/yeast_GEM_multi_omics_analysis), a genome-scale metabolic model of Saccharomyces cerevisiae S288C: 10 reactions and 10 genes.

reaction | equation | compartment | EC | gene rule | PMID
2-dehydropantoate 2-reductase | 2-dehydropantoate + H+ + NADPH → (R)-pantoate + NADP(+) | cytoplasm | - | PAN5 [YHR063C] | -
pantothenate synthase | (R)-pantoate + ATP + beta-alanine → (R)-pantothenate + AMP + diphosphate + H+ | cytoplasm | - | PAN6 [YIL145C] | -
pantothenate kinase | (R)-pantothenate + ATP → (R)-4'-phosphopantothenic acid + ADP + H+ | cytoplasm | - | CAB1 [YDR531W] | -
phosphopantothenate-cysteine ligase | (R)-4'-phosphopantothenic acid + CTP + L-cysteine → CMP + diphosphate + H+ + N-[(R)-4-phosphonopantothenoyl]-L-cysteine | cytoplasm | - | CAB2 [YIL083C] | -
phosphopantothenoylcysteine decarboxylase | H+ + N-[(R)-4-phosphonopantothenoyl]-L-cysteine → CO2 + pantetheine 4'-phosphate | cytoplasm | - | CAB3 [YKL088W] and SIS2 [YKR072C] and VHS3 [YOR054C] | -
pantetheine-phosphate adenylyltransferase | ATP + H+ + pantetheine 4'-phosphate → 3'-dephospho-CoA + diphosphate | cytoplasm | - | CAB4 [YGR277C] | -
dephospho-CoA kinase | 3'-dephospho-CoA + ATP → ADP + CoA + H+ | cytoplasm | - | CAB5 [YDR196C] | -
3-methyl-2-oxobutanoate hydroxymethyltransferase | 3-methyl-2-oxobutanoate + 5,10-methylenetetrahydrofolate + H2O → 2-dehydropantoate + THF | cytoplasm | - | ECM31 [YBR176W] | -
panthetheine-phosphate adenylyltransferase | ATP + H+ + pantetheine 4'-phosphate → 3'-dephospho-CoA + diphosphate | cytoplasm | - | - | -
dephospho-CoA kinase | 3'-dephospho-CoA + ATP → ADP + CoA + H+ | cytoplasm | - | CAB5 [YDR196C] | -

Subsystem: Pantothenate and coa biosynthesis